Other metabolic function in an organism or community that the file does not name (part 3 of 7)
Subsystem of Model Exported from COBRA Toolbox (gksuraishkumar/SPUM), a genome-scale metabolic model of an organism or community that the file does not name. It holds 1139 reactions and 797 genes.

304. stearoyl-cardiolipin synthase (bm00599), EC 2.7.8.0
   2 Phosphatidylglycerol dioctadecanoyl <=> Sulfite + Stearoylcardiolipin (B. subtilis)  (cytoplasm)
   Genes: COBRAProtein506 or COBRAProtein505 or COBRAProtein504 or COBRAProtein503

305. thiosulfate/3-mercaptopyruvate sulfurtransferase (bm00049), EC 2.8.1.2
   Mercaptopyruvate + Sulfite => Pyruvate + Thiosulfate  (cytoplasm)
   Genes: COBRAProtein68

306. glutamine---pyruvate transaminase (bm01152), EC 2.6.1.15
   Pyruvate + L-Glutamine => L-Alanine + 2-Oxoglutaramate  (cytoplasm)

307. aminopeptidase (bm00244), EC 3.4.11.18
   H2O + Ala-Gln <=> L-Alanine + L-Glutamine  (cytoplasm)
   Genes: COBRAProtein218 or COBRAProtein215 or COBRAProtein216 or COBRAProtein217

308. aminopeptidase (bm00245), EC 3.4.11.18
   H2O + Ala-His <=> L-Alanine + L-Histidine  (cytoplasm)
   Genes: COBRAProtein219 or COBRAProtein218 or COBRAProtein215 or COBRAProtein216 or COBRAProtein217

309. aminopeptidase (bm00246), EC 3.4.11.18
   H2O + ala-L-asp-L <=> L-Alanine + L-Aspartate  (cytoplasm)
   Genes: COBRAProtein219 or COBRAProtein218 or COBRAProtein215 or COBRAProtein216 or COBRAProtein217

310. aminopeptidase (bm00248), EC 3.4.11.18
   H2O + ala-L-Thr-L <=> L-Alanine + L-Threonine  (cytoplasm)
   Genes: COBRAProtein219 or COBRAProtein218 or COBRAProtein215 or COBRAProtein216 or COBRAProtein217
   Evidence: PMID 5001194, 20004515

311. aminopeptidase (bm00256), EC 3.4.11.18
   H2O + L-alanylglycine <=> L-Alanine + Glycine  (cytoplasm)
   Genes: COBRAProtein219 or COBRAProtein218 or COBRAProtein215 or COBRAProtein216 or COBRAProtein217

312. UDP-N-acetylmuramate-alanine ligase (bm00466), EC 6.3.2.8
   L-Alanine + ATP + UDP-N-acetylmuramate => H+ + ADP + Orthophosphate + UDP-N-acetylmuramoyl-L-alanine  (cytoplasm)
   Genes: COBRAProtein458

313. UDP-N-acetylmuramoylalanine-D-glutamate ligase (bm00467), EC 6.3.2.9
   ATP + D-Glutamate + UDP-N-acetylmuramoyl-L-alanine => H+ + ADP + Orthophosphate + UDP-N-acetylmuramoyl-L-alanyl-D-glutamate  (cytoplasm)
   Genes: COBRAProtein459

314. UDP-N-acetylmuramoylalanyl-D-glutamate-2,6-diaminopimelate ligase (bm00468), EC 6.3.2.13
   ATP + meso-2,6-Diaminoheptanedioate + UDP-N-acetylmuramoyl-L-alanyl-D-glutamate => H+ + ADP + Orthophosphate + UDP-N-acetylmuramoyl-L-alanyl-D-gamma-glutamyl-meso-2,6-diaminopimelate  (cytoplasm)
   Genes: COBRAProtein460

315. 8-amino-7-oxononanoate synthase (bm00691), EC 2.3.1.47
   L-Alanine + Pimeloyl-[acyl-carrierprotein] => CO2 + Acyl-carrierprotein + 8-Amino-7-oxononanoate  (cytoplasm)
   Genes: COBRAProtein579

316. myristoyl-CoA:acetylCoA C-myristoyltransferase|acetyl-CoA C-acyltransferase (tetradecanoyl-CoA)|3-ketoacyl-CoA thiolase|acetul-CoA acyltransferase (tetradecanoyl-CoA), peroxisomal|myristoyl-CoA:acetylCoA C-myristoyltransferase|acetyl-CoA C-acyltransferase (tetradecanoyl-CoA) (r)|3oxoacyl-coa thiolase (c16:0) (bm01621), EC 2.3.1.16
   Acetyl-CoA + 8-Amino-7-oxononanoate <=> CoA + 3-Oxodecanoyl-CoA  (cytoplasm)
   Genes: COBRAProtein112

317. 3-hydroxyacyl-CoA dehydrogenase (bm00488), EC 1.1.1.35
   NAD+ + (S)-Hydroxydecanoyl-CoA <=> NADH + H+ + 3-Oxodecanoyl-CoA  (cytoplasm)
   Genes: COBRAProtein111

318. acetyl-CoA acyltransferase (fadA) (bm00489), EC 2.3.1.16
   CoA + 3-Oxodecanoyl-CoA <=> Acetyl-CoA + Octanoyl-CoA  (cytoplasm)
   Genes: COBRAProtein112

319. acetyl-CoA acyltransferase (fadA) (bm00477), EC 2.3.1.16
   4 H+ + CoA + 3-Oxopalmitoyl-CoA <=> Acetyl-CoA + tetradecanoyl-CoA(C14:0CoA)  (cytoplasm)
   Genes: COBRAProtein112

320. acetyl-CoA acyltransferase (fadA) (bm00481), EC 2.3.1.16
   CoA + 3-Oxotetradecanoyl-CoA <=> Acetyl-CoA + Lauroyl-CoA  (cytoplasm)
   Genes: COBRAProtein112
   Evidence: PMID 4960894, 13513599

321. acetyl-CoA acyltransferase (fadA) (bm00485), EC 2.3.1.16
   CoA + 3-Oxododecanoyl-CoA <=> Acetyl-CoA + Decanoyl-CoA  (cytoplasm)
   Genes: COBRAProtein112

322. acetyl-CoA acyltransferase (fadA) (bm00493), EC 2.3.1.16
   CoA + 3-Oxooctanoyl-CoA <=> Acetyl-CoA + Hexanoyl-CoA  (cytoplasm)
   Genes: COBRAProtein112

323. acetyl-CoA acyltransferase (fadA) (bm01138), EC 2.3.1.16
   Acetyl-CoA + Succinyl-CoA <=> CoA + 3-oxoadipyl-CoA  (cytoplasm)
   Genes: COBRAProtein112

324. malonate-semialdehyde dehydrogenase (acetylating) (bm01162), EC 1.2.1.18
   NADP+ + CoA + 3-Oxopropanoate <=> CO2 + NADPH + Acetyl-CoA  (cytoplasm)
   Genes: COBRAProtein115 or COBRAProtein113 or COBRAProtein114

325. homoserine O-acetyltransferase (bm01214), EC 2.3.1.31
   Acetyl-CoA + L-Homoserine => CoA + O-Acetyl-L-homoserine  (cytoplasm)
   Genes: COBRAProtein69

326. cystathionine gamma-synthase (metB) (bm00218), EC 2.5.1.48
   L-Cysteine + O-Acetyl-L-homoserine => H+ + Cystathionine + Acetate  (cytoplasm)
   Genes: COBRAProtein71 or COBRAProtein70

327. acetate transport in/out via proton symport (Rt_bm01023)
   H+_e [extracellular] + Acetate [extracellular] <=> H+ [cytoplasm] + Acetate [cytoplasm]
   Genes: COBRAProtein858

328. L-serine hydro-lyase (adding homocysteine) (bm00036), EC 4.2.1.22
   L-Serine + L-Homocysteine <=> H2O + Cystathionine  (cytoplasm)

329. cystathionine beta-lyase (metC) (bm00054), EC 4.4.1.8
   H2O + Cystathionine => Pyruvate + Ammonia + L-Homocysteine  (cytoplasm)
   Genes: COBRAProtein65 or COBRAProtein64
   Evidence: PMID 3118900, 3122782, 8425537, 13620658

330. homocysteine S-methyltransferase (bm00055), EC 2.1.1.10
   L-Homocysteine + S-Adenosyl-L-methionine => H+ + L-Methionine + S-Adenosyl-L-homocysteine  (cytoplasm)
   Genes: COBRAProtein73 or COBRAProtein72

331. S-adenosylmethionine synthetase (bm00057), EC 2.5.1.6
   H2O + ATP + L-Methionine => Diphosphate + Orthophosphate + S-Adenosyl-L-methionine  (cytoplasm)
   Genes: COBRAProtein75

332. S-Adenosyl-L-methionine:DNA (cytosine-5-)-methyltransferase (bm00058), EC 2.1.1.0
   S-Adenosyl-L-methionine + Cytosine <=> H+ + S-Adenosyl-L-homocysteine + 5-Methylcytosine  (cytoplasm)
   Genes: COBRAProtein76

333. cytosine deaminase (bm00906), EC 3.5.4.1
   H2O + H+ + 5-Methylcytosine <=> Ammonia + Thymine  (cytoplasm)
   Genes: COBRAProtein710

334. thymidine phosphorylase (bm00908), EC 2.4.2.4
   2-Deoxy-D-ribose1-phosphate + Thymine <=> Orthophosphate + Thymidine  (cytoplasm)

335. thymidine kinase (bm00904), EC 2.7.1.21
   ATP + Thymidine => H+ + ADP + dTMP  (cytoplasm)
   Genes: COBRAProtein716

336. thymidylate synthase (bm00718), EC 2.1.1.45
   5,10-Methylenetetrahydrofolate + dUMP <=> Dihydrofolate + dTMP  (cytoplasm)
   Genes: COBRAProtein597

337. dTMP kinase (bm00903), EC 2.7.4.9
   ATP + dTMP <=> ADP + dTDP  (cytoplasm)
   Genes: COBRAProtein717

338. nucleoside-diphosphate kinase (bm00905), EC 2.7.4.6
   ATP + dTDP => ADP + dTTP  (cytoplasm)
   Genes: COBRAProtein677

339. uridine kinase (bm00926), EC 2.7.1.48
   Cytidine + dTTP => H+ + CMP + dTDP  (cytoplasm)
   Genes: COBRAProtein705

340. uridine kinase (bm00931), EC 2.7.1.48
   Uridine + dTTP => H+ + UDP-N-acetylmuramoyl-L-alanyl-D-glutamyl-meso-2,6-diaminopimeloyl-D-alanyl-D-alanine + dTDP  (cytoplasm)
   Genes: COBRAProtein705

341. cytidylate kinase/uridylate kinase (bm00880), EC 2.7.4.22
   ATP + UDP-N-acetylmuramoyl-L-alanyl-D-glutamyl-meso-2,6-diaminopimeloyl-D-alanyl-D-alanine <=> ADP + UDP  (cytoplasm)
   Genes: COBRAProtein708

342. UMP transport in via proton symport (Rt_bm01094)
   H+_e [extracellular] + UDP-N-acetylmuramoyl-L-alanyl-D-glutamyl-meso-2,6-diaminopimeloyl-D-alanyl-D-alanine [extracellular] <=> H+ [cytoplasm] + UDP-N-acetylmuramoyl-L-alanyl-D-glutamyl-meso-2,6-diaminopimeloyl-D-alanyl-D-alanine [cytoplasm]
   Genes: COBRAProtein987 or COBRAProtein986

343. TECA4S|minor teichoic acid synthesis (n=30) (bm01568)
   H2O + 30 UDP-glucose + 30 UDP-N-acetyl-D-galactosamine <=> 30 UDP + 30 UDP-N-acetylmuramoyl-L-alanyl-D-glutamyl-meso-2,6-diaminopimeloyl-D-alanyl-D-alanine + tcam  (cytoplasm)

344. Cell wall biosynthesis (bm01569)
   0.016 glycerol teichoic acid (n=45), linked, unsubstituted + 0.00808 glycerol teichoic acid (n=45), linked, glucose substituted + 0.0112 glycerol teichoic acid (n=45), linked, D-ala substituted + 0.0145 tcam + 0.453 Peptidoglycan polymer (n subunits) <=> 0.48828 Peptidoglycan polymer (n-1 subunits) + Cell wall of B. subtilis  (cytoplasm)

345. Teichoic acid (unsubstituted) export (bm01565), EC 7.5.2.4
   Prenol-45n teichoic acid + Peptidoglycan polymer (n-1 subunits) <=> all-trans-Undecaprenylphosphate + glycerol teichoic acid (n=45), linked, unsubstituted  (cytoplasm)

346. Teichoic acid (glucose substituted) export (bm01566), EC 3.6.3.40
   Prenol-45n teichoic acid-glucose substituted + Peptidoglycan polymer (n-1 subunits) <=> all-trans-Undecaprenylphosphate + glycerol teichoic acid (n=45), linked, glucose substituted  (cytoplasm)

347. thymidylate 5'-phosphohydrolase (bm00914), EC 3.1.3.5
   H2O + dTMP => Orthophosphate + Thymidine  (cytoplasm)
   Genes: COBRAProtein548

348. Thymidine ion-coupled transport (Rt_bm01088)
   H+_e [extracellular] + Thymidine_e [extracellular] <=> H+ [cytoplasm] + Thymidine [cytoplasm]
   Genes: COBRAProtein987 or COBRAProtein986 or COBRAProtein985

349. thymine transport (Rt_bm01097)
   H+_e [extracellular] + Thymine [extracellular] <=> H+ [cytoplasm] + Thymine [cytoplasm]
   Genes: COBRAProtein976 or COBRAProtein889 or COBRAProtein890

350. S-adenosylhomocysteine/5'-methylthioadenosine nucleosidase (mtnN) (bm00059), EC 3.2.2.9
   H2O + S-Adenosyl-L-homocysteine => S-Ribosyl-L-homocysteine + Adenine  (cytoplasm)
   Genes: COBRAProtein78 or COBRAProtein77

351. purine-nucleoside phosphorylase (bm00824), EC 2.4.2.1
   Orthophosphate + Adenosine <=> Adenine + D-Ribose1-phosphate  (cytoplasm)
   Genes: COBRAProtein550 or COBRAProtein549

352. hypoxanthine phosphoribosyltransferase/xanthine phosphoribosyltransferase (bm00827), EC 2.4.2.7
   Adenine + 5-Phospho-alpha-D-ribose1-diphosphate <=> AMP + Diphosphate  (cytoplasm)
   Genes: COBRAProtein668

353. purine-nucleoside phosphorylase (bm00828), EC 2.4.2.1
   Orthophosphate + Deoxyadenosine <=> Adenine + 2-Deoxy-D-ribose1-phosphate  (cytoplasm)
   Genes: COBRAProtein550 or COBRAProtein549

354. phosphopentomutase (deoB) (bm00311), EC 5.4.2.7
   2-Deoxy-D-ribose5-phosphate <=> 2-Deoxy-D-ribose1-phosphate  (cytoplasm)
   Genes: COBRAProtein305
   Evidence: PMID 17086410, 13664899

355. purine-nucleoside phosphorylase (bm00829), EC 2.4.2.1
   Orthophosphate + Deoxyinosine <=> 2-Deoxy-D-ribose1-phosphate + Hypoxanthine  (cytoplasm)
   Genes: COBRAProtein550 or COBRAProtein549

356. purine-nucleoside phosphorylase (bm00842), EC 2.4.2.1
   Orthophosphate + Deoxyguanosine <=> 2-Deoxy-D-ribose1-phosphate + Guanine  (cytoplasm)
   Genes: COBRAProtein550 or COBRAProtein549

357. purine-nucleoside phosphorylase (bm00888), EC 2.4.2.1
   Orthophosphate + Deoxyuridine <=> 2-Deoxy-D-ribose1-phosphate + Uracil  (cytoplasm)
   Genes: COBRAProtein550 or COBRAProtein549

358. Uracil ion-coupled transport (Rt_bm01081)
   H+_e [extracellular] + Uracil_e [extracellular] <=> H+ [cytoplasm] + Uracil [cytoplasm]
   Genes: COBRAProtein976 or COBRAProtein889 or COBRAProtein890 or COBRAProtein975 or COBRAProtein977 or COBRAProtein978 or COBRAProtein979 or COBRAProtein982 or COBRAProtein980 or COBRAProtein981 or COBRAProtein983 or COBRAProtein984

359. adenine phosphoribosyltransferase/hypoxanthine phosphoribosyltransferase/xanthine phosphoribosyltransferase (bm00840), EC 2.4.2.7, 2.4.2.8, 2.4.2.22
   5-Phospho-alpha-D-ribose1-diphosphate + Guanine <=> Diphosphate + GMP  (cytoplasm)

360. guanylate kinase (bm00837), EC 2.7.4.8
   ATP + GMP <=> ADP + GDP  (cytoplasm)
   Genes: COBRAProtein679

361. purine-nucleoside phosphorylase (bm00841), EC 2.4.2.1
   D-Ribose1-phosphate + Guanine <=> Orthophosphate + Guanosine  (cytoplasm)
   Genes: COBRAProtein550 or COBRAProtein549

362. transport guanosine (Rt_bm01099)
   Guanosine [extracellular] <=> Guanosine [cytoplasm]
   Genes: COBRAProtein987 or COBRAProtein986 or COBRAProtein985

363. guanine transport in via proton symport (Rt_bm01090)
   H+_e [extracellular] + Guanine [extracellular] <=> H+ [cytoplasm] + Guanine [cytoplasm]
   Genes: COBRAProtein987 or COBRAProtein986 or COBRAProtein985

364. hypoxanthine phosphoribosyltransferase (bm00813), EC 2.4.2.8
   5-Phospho-alpha-D-ribose1-diphosphate + Hypoxanthine <=> Diphosphate + IMP  (cytoplasm)
   Genes: COBRAProtein672

365. phosphoribosylaminoimidazolecarboxamide formyltransferase / IMP cyclohydrolase (bm00809), EC 3.5.4.10
   1-(5-Phosphoribosyl)-5-formamido-4-imidazolecarboxamide <=> H2O + IMP  (cytoplasm)
   Genes: COBRAProtein669

366. IMP dehydrogenase (guaB) (bm00810), EC 1.1.1.205
   NAD+ + H2O + IMP => NADH + H+ + Xanthosine5-phosphate  (cytoplasm)
   Genes: COBRAProtein670

367. xanthosine-5'-phosphate:ammonia ligase (AMP-forming) (bm00811), EC 6.3.5.2
   Ammonia + ATP + Xanthosine5-phosphate => 2 H+ + AMP + Diphosphate + GMP  (cytoplasm)
   Genes: COBRAProtein671

368. Xanthosine-5'-phosphate:L-glutamine amido-ligase (AMP-forming) (bm00812), EC 6.3.5.2
   H2O + ATP + L-Glutamine + Xanthosine5-phosphate => 2 H+ + AMP + Diphosphate + L-Glutamate + GMP  (cytoplasm)
   Genes: COBRAProtein671

369. aminopeptidase (bm00252), EC 3.4.11.18
   H2O + gly-glu-L <=> L-Glutamate + Glycine  (cytoplasm)
   Genes: COBRAProtein218 or COBRAProtein215 or COBRAProtein216 or COBRAProtein217

370. glutamate racemase (bm00465), EC 5.1.1.3
   L-Glutamate <=> D-Glutamate  (cytoplasm)
   Genes: COBRAProtein457

371. nondiscriminating glutamyl-tRNA synthetase (bm00725), EC 6.1.1.24
   ATP + L-Glutamate + tRNA(Glu) => AMP + Diphosphate + L-Glutamyl-tRNA(Glu)  (cytoplasm)
   Genes: COBRAProtein601

372. glutamyl-tRNA reductase (bm00726), EC 1.2.1.70
   H+ + NADPH + L-Glutamyl-tRNA(Glu) => NADP+ + tRNA(Glu) + (S)-4-Amino-5-oxopentanoate  (cytoplasm)
   Genes: COBRAProtein602

373. glutamate-1-semialdehyde 2,1-aminomutase (bm00727), EC 5.4.3.8
   (S)-4-Amino-5-oxopentanoate => 5-Aminolevulinate  (cytoplasm)
   Genes: COBRAProtein604 or COBRAProtein603

374. 5-Aminolevulinate hydro-lyase(adding 5-aminolevulinate|porphobilinogen synthase (bm00728), EC 4.2.1.24
   2 5-Aminolevulinate => 2 H2O + H+ + Porphobilinogen  (cytoplasm)
   Genes: COBRAProtein605

375. hydroxymethylbilane synthase (bm00729), EC 2.5.1.61
   H2O + 4 Porphobilinogen => 4 Ammonia + Hydroxymethylbilane  (cytoplasm)
   Genes: COBRAProtein606

376. uroporphyrinogen-III synthase (bm00732), EC 4.2.1.75
   Hydroxymethylbilane => H2O + UroporphyrinogenIII  (cytoplasm)
   Genes: COBRAProtein609 or COBRAProtein608

377. uroporphyrinogen decarboxylase (bm00733), EC 4.1.1.37
   4 H+ + UroporphyrinogenIII => 4 CO2 + CoproporphyrinogenIII  (cytoplasm)
   Genes: COBRAProtein607

378. coproporphyrinogen III oxidase (coproporphyrin-forming) (bm01200), EC 1.3.3.15
   3 O2 + CoproporphyrinogenIII => 3 H2O2 + CoproporphyrinIII  (cytoplasm)
   Genes: COBRAProtein611 or COBRAProtein1055

379. coproporphyrin ferrochelatase (bm00738), EC 4.99.1.9
   Fe2+ + CoproporphyrinIII => 2 H+ + Fe-coproporphyrinIII  (cytoplasm)
   Genes: COBRAProtein615

380. 5-oxo-L-proline amidohydrolase (ATP-hydrolysing) (bm01680), EC 3.5.2.9
   2 H2O + ATP + 5-Oxoproline <=> L-Glutamate + ADP + Orthophosphate  (cytoplasm)
   Genes: COBRAProtein1112

381. glycine oxidase (bm00198), EC 1.4.3.19
   H2O + O2 + Glycine => Ammonia + H2O2 + Glyoxylate  (cytoplasm)
   Genes: COBRAProtein206

382. glyoxylate reductase (bm00431), EC 1.1.1.26
   NADH + H+ + Glyoxylate <=> NAD+ + Glycolate  (cytoplasm)
   Genes: COBRAProtein417

383. glycolate oxidase (glcD) (bm00382), EC 1.1.3.15
   O2 + Glycolate => H2O2 + Glyoxylate  (cytoplasm)
   Genes: COBRAProtein380 or COBRAProtein378 or (COBRAProtein376 and COBRAProtein377) or COBRAProtein379

384. glyoxalate carboligase (bm00432), EC 4.1.1.47
   H+ + 2 Glyoxylate => CO2 + 2-Hydroxy-3-oxopropanoate  (cytoplasm)

385. 2-hydroxy-3-oxopropionate reductase (bm00420), EC 1.1.1.60
   NAD+ + D-Glycerate <=> NADH + H+ + 2-Hydroxy-3-oxopropanoate  (cytoplasm)
   Genes: COBRAProtein407

386. aminopeptidase (bm00249), EC 3.4.11.18
   H2O + gly-asn-L <=> L-Asparagine + Glycine  (cytoplasm)
   Genes: COBRAProtein219 or COBRAProtein218 or COBRAProtein215 or COBRAProtein216 or COBRAProtein217

387. L-asparaginase (ansA, ansB) (bm00005), EC 3.5.1.1
   H2O + L-Asparagine => Ammonia + L-Aspartate  (cytoplasm)
   Genes: COBRAProtein9 or COBRAProtein8 or COBRAProtein7

388. aspartate ammonia-lyase (aspA) (bm00002), EC 4.3.1.1
   L-Aspartate => Ammonia + Fumarate  (cytoplasm)
   Genes: COBRAProtein3 or COBRAProtein4

389. dihydroorotate oxidase (bm00873), EC 1.3.1.14
   Fumarate + (S)-Dihydroorotate <=> Succinate + Orotate  (cytoplasm)
   Genes: COBRAProtein701 and COBRAProtein702

390. orotate phosphoribosyltransferase (bm00874), EC 2.4.2.10
   5-Phospho-alpha-D-ribose1-diphosphate + Orotate <=> Diphosphate + Orotidine5-phosphate  (cytoplasm)
   Genes: COBRAProtein703

391. orotidine-5'-phosphate decarboxylase (bm00875), EC 4.1.1.23
   H+ + Orotidine5-phosphate => CO2 + UDP-N-acetylmuramoyl-L-alanyl-D-glutamyl-meso-2,6-diaminopimeloyl-D-alanyl-D-alanine  (cytoplasm)
   Genes: COBRAProtein704

392. succinyl-CoA synthetase (bm00292), EC 6.2.1.5
   ATP + Succinate + CoA <=> ADP + Orthophosphate + Succinyl-CoA  (cytoplasm)
   Genes: COBRAProtein277 and COBRAProtein276
   Evidence: PMID 25885, 2450541, 9741972, 15927046

393. homoserine O-succinyltransferase (bm00050), EC 2.3.1.46
   L-Homoserine + Succinyl-CoA => CoA + O-Succinyl-L-homoserine  (cytoplasm)
   Genes: COBRAProtein69

394. cystathionine gamma-synthase (metB) (bm00051), EC 2.5.1.48
   L-Cysteine + O-Succinyl-L-homoserine => H+ + Succinate + Cystathionine  (cytoplasm)
   Genes: COBRAProtein71 or COBRAProtein70

395. L-cystathionine lysteine-lyase (bm00207), EC 4.4.1.1
   H2O + Cystathionine => Ammonia + 2-Oxobutanoate + L-Cysteine  (cytoplasm)
   Genes: COBRAProtein214

396. cystathionine beta-lyase (metC) (bm00046), EC 4.4.1.8
   H2O + L-Cysteine => Pyruvate + Ammonia + Hydrogensulfide  (cytoplasm)
   Genes: COBRAProtein65 or COBRAProtein64

397. cystathionine gamma-synthase (metB) (bm00053), EC 2.5.1.48
   Hydrogensulfide + O-Succinyl-L-homoserine => H+ + Succinate + L-Homocysteine  (cytoplasm)
   Genes: COBRAProtein71 or COBRAProtein70

398. 5-methyltetrahydrofolate-homocysteine methyltransferase (bm00717), EC 2.1.1.13
   L-Homocysteine + 5-Methyltetrahydrofolate => Tetrahydrofolate + L-Methionine  (cytoplasm)
   Genes: COBRAProtein230

399. L-methionine methanethiol-lyase (deaminating;2-oxobutanoate-forming) (bm00072), EC 4.4.1.11
   H2O + L-Methionine => Ammonia + 2-Oxobutanoate + Methanethiol  (cytoplasm)
   Genes: COBRAProtein92

400. methionine-gamma-lyase (bm00233), EC 4.4.1.11
   H2O + selenomethionine <=> Ammonia + 2-Oxobutanoate + Methylselenol  (cytoplasm)
   Genes: COBRAProtein92

401. homocysteine gamma-lyase (bm00464), EC 4.4.1.2
   Ammonia + 2-Oxobutanoate + Hydrogensulfide => H2O + L-Homocysteine  (cytoplasm)
   Genes: COBRAProtein214

402. L-methionine R-oxide reductase (trdrd) (bm00201), EC 1.8.4.14
   H2O + L-Methionine + thioredoxindisulfide <=> thioredoxindithiol + L-methionineS-oxide  (cytoplasm)
   Genes: COBRAProtein208

403. cystathionine gamma-synthase (metB) (bm00219), EC 2.5.1.48, 2.5.1.49
   Thiosulfate + thioredoxindithiol + O-Acetyl-L-homoserine => H+ + L-Homocysteine + Acetate + Sulfite + thioredoxindisulfide  (cytoplasm)
   Genes: COBRAProtein71 or COBRAProtein70 or COBRAProtein223

404. sulfite reductase (NADPH) (bm00463), EC 1.8.1.2
   4 H+ + 3 NADPH + Sulfite => 3 H2O + 3 NADP+ + Hydrogensulfide  (cytoplasm)
   Genes: COBRAProtein456 and COBRAProtein455

405. palmitoyl-cardiolipin synthase (bm00597), EC 2.7.8.0
   2 Phosphatidylglycerol dihexadecanoyl <=> Sulfite + Palmitoylcardiolipin (B. subtilis)  (cytoplasm)
   Genes: COBRAProtein506 or COBRAProtein505 or COBRAProtein504 or COBRAProtein503

406. myristoyl-cardiolipin synthase (bm00598), EC 2.7.8.0
   2 Phosphatidylglycerol ditetradecanoyl <=> Sulfite + Myristoylcardiolipin (B. subtilis)  (cytoplasm)
   Genes: COBRAProtein506 or COBRAProtein505 or COBRAProtein504 or COBRAProtein503

407. isoheptadecanoyl-cardiolipin synthase (bm00600), EC 2.7.8.0
   2 Diisoheptadecanoylphosphatidylglycerol <=> Sulfite + Isoheptadecanoylcardiolipin (B. subtilis)  (cytoplasm)
   Genes: COBRAProtein506 or COBRAProtein505 or COBRAProtein504 or COBRAProtein503

408. anteisoheptadecanoyl-cardiolipin synthase (bm00601), EC 2.7.8.0
   2 Dianteisoheptadecanoylphosphatidylglycerol <=> Sulfite + Anteisoheptadecanoylcardiolipin (B. subtilis)  (cytoplasm)
   Genes: COBRAProtein506 or COBRAProtein505 or COBRAProtein504 or COBRAProtein503

409. anteisopentadecanoyl-cardiolipin synthase (bm00602), EC 2.7.8.0
   2 Diisopentadecanoylphosphatidylglycerol <=> Sulfite + Isopentadecanoylcardiolipin (B. subtilis)  (cytoplasm)
   Genes: COBRAProtein506 or COBRAProtein505 or COBRAProtein504 or COBRAProtein503

410. isohexadecanoyl-cardiolipin synthase (bm00603), EC 2.7.8.0
   2 Dianteisopentadecanoylphosphatidylglycerol <=> Sulfite + Anteisopentadecanoylcardiolipin (B. subtilis)  (cytoplasm)
   Genes: COBRAProtein506 or COBRAProtein505 or COBRAProtein504 or COBRAProtein503

411. diacylglycerol kinase (n-C14:0) (bm00604), EC 2.7.1.107
   2 Diisohexadecanoylphosphatidylglycerol <=> Sulfite + Isohexadecanoylcardiolipin (B. subtilis)  (cytoplasm)
   Genes: COBRAProtein501

412. isohexadecanoyl-cardiolipin synthase (bm01646), EC 2.7.8.0
   2 Diisohexadecanoylphosphatidylglycerol <=> Glycerol + Isohexadecanoylcardiolipin (B. subtilis)  (cytoplasm)
   Genes: COBRAProtein506 or COBRAProtein505 or COBRAProtein504 or COBRAProtein503

413. alpha-galactosidase (bm00350), EC 3.2.1.22
   H2O + 3-beta-D-Galactosyl-sn-glycerol <=> D-Galactose + Glycerol  (cytoplasm)
   Genes: COBRAProtein333 or COBRAProtein332

414. alpha-galactosidase (bm00342), EC 3.2.1.22
   H2O + Stachyose <=> D-Galactose + Raffinose  (cytoplasm)
   Genes: COBRAProtein333 or COBRAProtein332

415. alpha-galactosidase (bm00348), EC 3.2.1.22
   H2O + Melibiitol <=> D-Galactose + D-Sorbitol  (cytoplasm)
   Genes: COBRAProtein333 or COBRAProtein332

416. alpha-galactosidase (bm00349), EC 3.2.1.22
   H2O + Epimelibiose <=> D-Galactose + D-Mannose  (cytoplasm)
   Genes: COBRAProtein333 or COBRAProtein332

417. alpha-galactosidase (bm00351), EC 3.2.1.22
   H2O + alpha-D-galactosyl-(1->3)-1D-myo-inositol <=> D-Galactose + myo-Inositol  (cytoplasm)
   Genes: COBRAProtein333 or COBRAProtein332
   Evidence: PMID 17086410, 2450541, 9741972

418. aldose 1-epimerase (bm01241), EC 5.1.3.3
   D-Galactose <=> alpha-D-Galactose  (cytoplasm)
   Genes: COBRAProtein1077

419. galactokinase (bm00337), EC 2.7.1.6
   ATP + alpha-D-Galactose <=> H+ + ADP + alpha-D-Galactose1-phosphate  (cytoplasm)
   Genes: COBRAProtein329

420. glucokinase (bm00338), EC 2.7.7.12
   UDP-glucose + alpha-D-Galactose1-phosphate <=> D-Glucose1-phosphate + UDP-D-galactose  (cytoplasm)
   Genes: COBRAProtein330

421. alpha-D-Glucose 1-phosphate 1,6-phosphomutase (bm00269), EC 5.4.2.2
   D-Glucose6-phosphate <=> D-Glucose1-phosphate  (cytoplasm)
   Genes: COBRAProtein248 or COBRAProtein247

422. UTP-glucose-1-phosphate uridylyltransferase (galU) (bm00321), EC 2.7.7.9
   H+ + D-Glucose1-phosphate + UTP => Diphosphate + UDP-glucose  (cytoplasm)
   Genes: COBRAProtein316 or COBRAProtein315 or COBRAProtein314

423. UDP-glucose 4-epimerase (galE) (bm00339), EC 5.1.3.2
   UDP-glucose <=> UDP-D-galactose  (cytoplasm)
   Genes: COBRAProtein331

424. palmitoyl-UDP-glucosyltransferase (triglucosyl) (bm00552), EC 2.4.1.315
   UDP-glucose + Diglucosyl-1,2 dipalmitoylglycerol <=> UDP + Triglucosyl-1,2 dipalmitoylglycerol  (cytoplasm)
   Genes: COBRAProtein500

425. myristoyl-UDP-glucosyltransferase (triglucosyl) (bm00553), EC 2.4.1.315
   UDP-glucose + Diglucosyl-1,2 dimyristoylglycerol <=> UDP + Triglucosyl-1,2 dimyristoylglycerol  (cytoplasm)
   Genes: COBRAProtein500

426. stearoyl-UDP-glucosyltransferase (triglucosyl) (bm00554), EC 2.4.1.315
   UDP-glucose + Diglucosyl-1,2 distearoylglycerol <=> UDP + Triglucosyl-1,2 distearoylglycerol  (cytoplasm)
   Genes: COBRAProtein500

427. isoheptadecanoyl-UDP-glucosyltransferase (triglucosyl) (bm00555), EC 2.4.1.315
   UDP-glucose + Diglucosyl-1,2 diisoheptadecanoylglycerol <=> UDP + Triglucosyl-1,2 diisoheptadecanoylglycerol  (cytoplasm)
   Genes: COBRAProtein500

428. anteisoheptadecanoyl-UDP-glucosyltransferase (triglucosyl) (bm00556), EC 2.4.1.315
   UDP-glucose + Diglucosyl-1,2 dianteisoheptadecanoylglycerol <=> UDP + Triglucosyl-1,2 dianteisoheptadecanoylglycerol  (cytoplasm)
   Genes: COBRAProtein500

429. isotetradecanoyl-UDP-glucosyltransferase (triglucosyl) (bm00557), EC 2.4.1.315
   UDP-glucose + Diglucosyl-1,2 diisotetradecanoylglycerol <=> UDP + Triglucosyl-1,2 diisotetradecanoylglycerol  (cytoplasm)
   Genes: COBRAProtein500

430. isopentadecanoyl-UDP-glucosyltransferase (triglucosyl) (bm00558), EC 2.4.1.315
   UDP-glucose + Diglucosyl-1,2 diisopentadecanoylglycerol <=> UDP + Triglucosyl-1,2 diisopentadecanoylglycerol  (cytoplasm)
   Genes: COBRAProtein500

431. anteisopentadecanoyl-UDP-glucosyltransferase (triglucosyl) (bm00559), EC 2.4.1.315
   UDP-glucose + Diglucosyl-1,2 dianteisopentadecanoylglycerol <=> UDP + Triglucosyl-1,2 dianteisopentadecanoylglycerol  (cytoplasm)
   Genes: COBRAProtein500

432. isohexadecanoyl-UDP-glucosyltransferase (triglucosyl) (bm00560), EC 2.4.1.315
   UDP-glucose + Diglucosyl-1,2 diisohexadecanoylglycerol <=> UDP + Triglucosyl-1,2 diisohexadecanoylglycerol  (cytoplasm)
   Genes: COBRAProtein500

433. palmitoyl-UDP-glucosyltransferase (monoglucosyl) (bm00579), EC 2.4.1.315
   UDP-glucose + 1,2-Diacyl-sn-glycerol dihexadecanoyl <=> UDP + Monoglucosyl-1,2 dipalmitoylglycerol  (cytoplasm)
   Genes: COBRAProtein500

434. palmitoyl-UDP-glucosyltransferase (diglucosyl) (bm01571)
   UDP-glucose + Monoglucosyl-1,2 dipalmitoylglycerol <=> Diglucosyl-1,2 dipalmitoylglycerol + UDP  (cytoplasm)
   Genes: COBRAProtein1100

435. palmitoyl-lipoteichoic acid synthesis (n=24), linked, unsubstituted (bm01580), EC 2.7.8.33, 2.7.8.35
   Diglucosyl-1,2 dipalmitoylglycerol + 24 CDP-glycerol <=> 24 CMP + Palmitoyllipoteichoic acid (n=24), linked, unsubstituted  (cytoplasm)
   Genes: COBRAProtein1101

436. palmitoyl-lipoteichoic acid synthesis (n=24), linked, glucose substituted (bm01589), EC 2.4.1.187
   24 UDP-glucose + Palmitoyllipoteichoic acid (n=24), linked, unsubstituted <=> 24 UDP + Palmitoyllipoteichoic acid (n=24), linked, glucose substituted  (cytoplasm)
   Genes: COBRAProtein1091

437. palmitoyl-lipoteichoic acid synthesis (n=24), linked, N-acetylglucosamine substituted (bm01598), EC 2.7.8.0
   24 UDP-N-acetyl-D-glucosamine + Palmitoyllipoteichoic acid (n=24), linked, unsubstituted <=> 24 UDP + Palmitoyllipoteichoic acid (n=24), linked, N-acetyl-D-glucosamine  (cytoplasm)
   Genes: COBRAProtein1099

438. myristoyl-UDP-glucosyltransferase (monoglucosyl) (bm00580), EC 2.4.1.315
   UDP-glucose + 1,2-Diacyl-sn-glycerol ditetradecanoyl <=> UDP + Monoglucosyl-1,2 dimyristoylglycerol  (cytoplasm)
   Genes: COBRAProtein500

439. myristoyl-UDP-glucosyltransferase (diglucosyl) (bm01572)
   UDP-glucose + Monoglucosyl-1,2 dimyristoylglycerol <=> UDP + Diglucosyl-1,2 dimyristoylglycerol  (cytoplasm)
   Genes: COBRAProtein1100

440. myristoyl-lipoteichoic acid synthesis (n=24), linked, unsubstituted (bm01581), EC 2.7.8.33, 2.7.8.35
   Diglucosyl-1,2 dimyristoylglycerol + 24 CDP-glycerol <=> 24 CMP + Myristoyllipoteichoic acid (n=24), linked, unsubstituted  (cytoplasm)
   Genes: COBRAProtein1101

441. myristoyl-lipoteichoic acid synthesis (n=24), linked, glucose substituted (bm01590), EC 2.4.1.187
   24 UDP-glucose + Myristoyllipoteichoic acid (n=24), linked, unsubstituted <=> 24 UDP + Myristoyllipoteichoic acid (n=24), linked, glucose substituted  (cytoplasm)
   Genes: COBRAProtein1091

442. myristoyl-lipoteichoic acid synthesis (n=24), linked, N-acetylglucosamine substituted (bm01599), EC 2.7.8.0
   24 UDP-N-acetyl-D-glucosamine + Myristoyllipoteichoic acid (n=24), linked, unsubstituted <=> 24 UDP + Myristoyllipoteichoic acid (n=24), linked, N-acetyl-D-glucosamine  (cytoplasm)
   Genes: COBRAProtein1099

443. stearoyl-UDP-glucosyltransferase (monoglucosyl) (bm00581), EC 2.4.1.315
   UDP-glucose + 1,2-Diacyl-sn-glycerol dioctadecanoyl <=> UDP + Monoglucosyl-1,2 distearoylglycerol  (cytoplasm)
   Genes: COBRAProtein500

444. stearoyl-UDP-glucosyltransferase (diglucosyl) (bm01573)
   UDP-glucose + Monoglucosyl-1,2 distearoylglycerol <=> UDP + Diglucosyl-1,2 distearoylglycerol  (cytoplasm)
   Genes: COBRAProtein1100

445. stearoyl-lipoteichoic acid synthesis (n=24), linked, unsubstituted (bm01582), EC 2.7.8.33, 2.7.8.35
   Diglucosyl-1,2 distearoylglycerol + 24 CDP-glycerol <=> 24 CMP + Stearoyllipoteichoic acid (n=24), linked, unsubstituted  (cytoplasm)
   Genes: COBRAProtein1101

446. stearoyl-lipoteichoic acid synthesis (n=24), linked, glucose substituted (bm01591), EC 2.4.1.187
   24 UDP-glucose + Stearoyllipoteichoic acid (n=24), linked, unsubstituted <=> 24 UDP + Stearoyllipoteichoic acid (n=24), linked, glucose substituted  (cytoplasm)
   Genes: COBRAProtein1091

447. stearoyl-lipoteichoic acid synthesis (n=24), linked, N-acetylglucosamine substituted (bm01600), EC 2.7.8.0
   24 UDP-N-acetyl-D-glucosamine + Stearoyllipoteichoic acid (n=24), linked, unsubstituted <=> 24 UDP + Stearoyllipoteichoic acid (n=24), linked, N-acetyl-D-glucosamine  (cytoplasm)
   Genes: COBRAProtein1099

448. isoheptadecanoyl-UDP-glucosyltransferase (monoglucosyl) (bm00582), EC 2.4.1.315
   UDP-glucose + 1,2-Diisoheptadecanoyl-sn-glycerol <=> UDP + Monoglucosyl-1,2 diisoheptadecanoylglycerol  (cytoplasm)
   Genes: COBRAProtein500

449. isoheptadecanoyl-UDP-glucosyltransferase (diglucosyl) (bm01574)
   UDP-glucose + Monoglucosyl-1,2 diisoheptadecanoylglycerol <=> UDP + Diglucosyl-1,2 diisoheptadecanoylglycerol  (cytoplasm)
   Genes: COBRAProtein1100

450. isoheptadecanoyl-lipoteichoic acid synthesis (n=24), linked, unsubstituted (bm01583), EC 2.7.8.33, 2.7.8.35
   Diglucosyl-1,2 diisoheptadecanoylglycerol + 24 CDP-glycerol <=> 24 CMP + Isoheptadecanoyllipoteichoic acid (n=24), linked, unsubstituted  (cytoplasm)
   Genes: COBRAProtein1101

451. isoheptadecanoyl-lipoteichoic acid synthesis (n=24), linked, glucose substituted (bm01592), EC 2.4.1.187
   24 UDP-glucose + Isoheptadecanoyllipoteichoic acid (n=24), linked, unsubstituted <=> 24 UDP + Isoheptadecanoyllipoteichoic acid (n=24), linked, glucose substituted  (cytoplasm)
   Genes: COBRAProtein1091

452. isoheptadecanoyl-lipoteichoic acid synthesis (n=24), linked, N-acetylglucosamine substituted (bm01601), EC 2.7.8.0
   24 UDP-N-acetyl-D-glucosamine + Isoheptadecanoyllipoteichoic acid (n=24), linked, unsubstituted <=> 24 UDP + Isoheptadecanoyllipoteichoic acid (n=24), linked, N-acetyl-D-glucosamine  (cytoplasm)
   Genes: COBRAProtein1099

453. anteisoheptadecanoyl-UDP-glucosyltransferase (monoglucosyl) (bm00583), EC 2.4.1.315
   UDP-glucose + 1,2-Dianteisoheptadecanoyl-sn-glycerol <=> UDP + Monoglucosyl-1,2 dianteisoheptadecanoylglycerol  (cytoplasm)
   Genes: COBRAProtein500

454. anteisoheptadecanoyl-UDP-glucosyltransferase (diglucosyl) (bm01575)
   UDP-glucose + Monoglucosyl-1,2 dianteisoheptadecanoylglycerol <=> UDP + Diglucosyl-1,2 dianteisoheptadecanoylglycerol  (cytoplasm)
   Genes: COBRAProtein1100

455. anteisoheptadecanoyl-lipoteichoic acid synthesis (n=24), linked, unsubstituted (bm01584), EC 2.7.8.33, 2.7.8.35
   Diglucosyl-1,2 dianteisoheptadecanoylglycerol + 24 CDP-glycerol <=> 24 CMP + Anteisoheptadecanoyllipoteichoic acid (n=24), linked, unsubstituted  (cytoplasm)
   Genes: COBRAProtein1101

456. anteisoheptadecanoyl-lipoteichoic acid synthesis (n=24), linked, glucose substituted (bm01593), EC 2.4.1.187
   24 UDP-glucose + Anteisoheptadecanoyllipoteichoic acid (n=24), linked, unsubstituted <=> 24 UDP + Anteisoheptadecanoyllipoteichoic acid (n=24), linked, glucose substituted  (cytoplasm)
   Genes: COBRAProtein1091

457. anteisoheptadecanoyl-lipoteichoic acid synthesis (n=24), linked, N-acetylglucosamine substituted (bm01602), EC 2.7.8.0
   24 UDP-N-acetyl-D-glucosamine + Anteisoheptadecanoyllipoteichoic acid (n=24), linked, unsubstituted <=> 24 UDP + Anteisoheptadecanoyllipoteichoic acid (n=24), linked, N-acetyl-D-glucosamine  (cytoplasm)
   Genes: COBRAProtein1099

458. isotetradecanoyl-UDP-glucosyltransferase (monoglucosyl) (bm00584), EC 2.4.1.315
   UDP-glucose + 1,2-Diisotetradecanoyl-sn-glycerol <=> UDP + Monoglucosyl-1,2 diisotetradecanoylglycerol  (cytoplasm)
   Genes: COBRAProtein500

459. isotetradecanoyl-UDP-glucosyltransferase (diglucosyl) (bm01576)
   UDP-glucose + Monoglucosyl-1,2 diisotetradecanoylglycerol <=> UDP + Diglucosyl-1,2 diisotetradecanoylglycerol  (cytoplasm)
   Genes: COBRAProtein1100

460. isotetradecanoyl-lipoteichoic acid synthesis (n=24), linked, unsubstituted (bm01585), EC 2.7.8.33, 2.7.8.35
   Diglucosyl-1,2 diisotetradecanoylglycerol + 24 CDP-glycerol <=> 24 CMP + Isotetradecanoyllipoteichoic acid (n=24), linked, unsubstituted  (cytoplasm)
   Genes: COBRAProtein1101

461. isotetradecanoyl-lipoteichoic acid synthesis (n=24), linked, glucose substituted (bm01594), EC 2.4.1.187
   24 UDP-glucose + Isotetradecanoyllipoteichoic acid (n=24), linked, unsubstituted <=> 24 UDP + Isotetradecanoyllipoteichoic acid (n=24), linked, glucose substituted  (cytoplasm)
   Genes: COBRAProtein1091

462. isotetradecanoyl-lipoteichoic acid synthesis (n=24), linked, N-acetylglucosamine substituted (bm01603), EC 2.7.8.0
   24 UDP-N-acetyl-D-glucosamine + Isotetradecanoyllipoteichoic acid (n=24), linked, unsubstituted <=> 24 UDP + Isotetradecanoyllipoteichoic acid (n=24), linked, N-acetyl-D-glucosamine  (cytoplasm)
   Genes: COBRAProtein1099

463. isopentadecanoyl-UDP-glucosyltransferase (monoglucosyl) (bm00585), EC 2.4.1.315
   UDP-glucose + 1,2-Diisopentadecanoyl-sn-glycerol <=> UDP + Monoglucosyl-1,2 diisopentadecanoylglycerol  (cytoplasm)
   Genes: COBRAProtein500

464. isopentadecanoyl-UDP-glucosyltransferase (diglucosyl) (bm01577)
   UDP-glucose + Monoglucosyl-1,2 diisopentadecanoylglycerol <=> UDP + Diglucosyl-1,2 diisopentadecanoylglycerol  (cytoplasm)
   Genes: COBRAProtein1100

465. isopentadecanoyl-lipoteichoic acid synthesis (n=24), linked, unsubstituted (bm01586), EC 2.7.8.33, 2.7.8.35
   Diglucosyl-1,2 diisopentadecanoylglycerol + 24 CDP-glycerol <=> 24 CMP + Isopentadecanoyllipoteichoic acid (n=24), linked, unsubstituted  (cytoplasm)
   Genes: COBRAProtein1101

466. isopentadecanoyl-lipoteichoic acid synthesis (n=24), linked, glucose substituted (bm01595), EC 2.4.1.187
   24 UDP-glucose + Isopentadecanoyllipoteichoic acid (n=24), linked, unsubstituted <=> 24 UDP + Isopentadecanoyllipoteichoic acid (n=24), linked, glucose substituted  (cytoplasm)
   Genes: COBRAProtein1091

467. isopentadecanoyl-lipoteichoic acid synthesis (n=24), linked, N-acetylglucosamine substituted (bm01604), EC 2.7.8.0
   24 UDP-N-acetyl-D-glucosamine + Isopentadecanoyllipoteichoic acid (n=24), linked, unsubstituted <=> 24 UDP + Isopentadecanoyllipoteichoic acid (n=24), linked, N-acetyl-D-glucosamine  (cytoplasm)
   Genes: COBRAProtein1099

468. anteisopentadecanoyl-UDP-glucosyltransferase (monoglucosyl) (bm00586), EC 2.4.1.315
   UDP-glucose + 1,2-Dianteisopentadecanoyl-sn-glycerol <=> UDP + Monoglucosyl-1,2 dianteisopentadecanoylglycerol  (cytoplasm)
   Genes: COBRAProtein500

469. anteisopentadecanoyl-UDP-glucosyltransferase (diglucosyl) (bm01578)
   UDP-glucose + Monoglucosyl-1,2 dianteisopentadecanoylglycerol <=> UDP + Diglucosyl-1,2 dianteisopentadecanoylglycerol  (cytoplasm)
   Genes: COBRAProtein1100